Model Exported from COBRA Toolbox (hongzhonglu/yeast_GEM_multi_omics_analysis): tRNA metabolism
Organism: Saccharomyces cerevisiae S288C
28 reactions and 29 genes.

1. arginyl-tRNA synthetase
   ATP + L-arginine + tRNA(Arg) => AMP + Arg-tRNA(Arg) + diphosphate  (cytoplasm)
   Genes: YDR341C

2. arginyl-tRNA synthetase
   ATP + L-arginine + tRNA(Arg) => AMP + Arg-tRNA(Arg) + diphosphate  (cytoplasm)
   Genes: MSR1

3. Asparaginyl-tRNA synthetase
   ATP + L-asparagine + tRNA(Asn) => AMP + Asn-tRNA(Asn) + diphosphate  (cytoplasm)
   Genes: DED81

4. Aspartyl-tRNA synthetase
   ATP + L-aspartate + tRNA(Asp) => AMP + Asp-tRNA(Asp) + diphosphate  (cytoplasm)
   Genes: DPS1

5. Aspartyl-tRNA synthetase
   ATP + L-aspartate + tRNA(Asp) => AMP + Asp-tRNA(Asp) + diphosphate  (cytoplasm)
   Genes: MSD1

6. cysteinyl-tRNA synthetase
   ATP + L-cysteine + tRNA(Cys) => AMP + Cys-tRNA(Cys) + diphosphate  (cytoplasm)
   Genes: CRS1

7. glutaminyl-tRNA synthetase
   ATP + L-glutamine + tRNA(Gln) => AMP + diphosphate + Gln-tRNA(Gln)  (cytoplasm)
   Genes: GLN4

8. glutamyl-tRNA synthetase
   ATP + L-glutamate + tRNA(Glu) => AMP + diphosphate + Glu-tRNA(Glu)  (cytoplasm)
   Genes: GUS1

9. histidyl-tRNA synthetase
   ATP + L-histidine + tRNA(His) => AMP + diphosphate + His-tRNA(His)  (cytoplasm)
   Genes: HTS1

10. histidyl-tRNA synthetase
   ATP + L-histidine + tRNA(His) => AMP + diphosphate + His-tRNA(His)  (cytoplasm)
   Genes: HTS1

11. isoleucyl-tRNA synthetase
   ATP + L-isoleucine + tRNA(Ile) => AMP + diphosphate + Ile-tRNA(Ile)  (cytoplasm)
   Genes: ILS1

12. leucyl-tRNA synthetase
   ATP + L-leucine + tRNA(Leu) => AMP + diphosphate + Leu-tRNA(Leu)  (cytoplasm)
   Genes: CDC60

13. lysyl-tRNA synthetase
   ATP + L-lysine + tRNA(Lys) => AMP + diphosphate + Lys-tRNA(Lys)  (cytoplasm)
   Genes: KRS1

14. lysyl-tRNA synthetase
   ATP + L-lysine + tRNA(Lys) => AMP + diphosphate + Lys-tRNA(Lys)  (cytoplasm)
   Genes: MSK1

15. methionyl-tRNA synthetase
   ATP + L-methionine + tRNA(Met) => AMP + diphosphate + Met-tRNA(Met)  (cytoplasm)
   Genes: MES1

16. phenylalanyl-tRNA synthetase
   ATP + L-phenylalanine + tRNA(Phe) => AMP + diphosphate + Phe-tRNA(Phe)  (cytoplasm)
   Genes: FRS2 and FRS1

17. prolyl-tRNA synthetase
   ATP + L-proline + tRNA(Pro) => AMP + diphosphate + Pro-tRNA(Pro)  (cytoplasm)
   Genes: YHR020W
   Note: model.S(601,719) curated (PR #222)

18. seryl-tRNA synthetase
   ATP + L-serine + tRNA(Ser) => AMP + diphosphate + Ser-tRNA(Ser)  (cytoplasm)
   Genes: SES1 or DIA4

19. threonyl-tRNA synthetase
   ATP + L-threonine + tRNA(Thr) => AMP + diphosphate + Thr-tRNA(Thr)  (cytoplasm)
   Genes: THS1

20. threonyl-tRNA synthetase
   ATP + L-threonine + tRNA(Thr) => AMP + diphosphate + Thr-tRNA(Thr)  (cytoplasm)
   Genes: MST1

21. tryptophanyl-tRNA synthetase
   ATP + L-tryptophan + tRNA(Trp) => AMP + diphosphate + Trp-tRNA(Trp)  (cytoplasm)
   Genes: WRS1

22. valyl-tRNA synthetase
   ATP + L-valine + tRNA(Val) => AMP + diphosphate + Val-tRNA(Val)  (cytoplasm)
   Genes: VAS1

23. L-proline:tRNA(Pro) ligase (AMP-forming)
   ATP + L-proline + tRNA(Pro) => AMP + diphosphate + Pro-tRNA(Pro)  (cytoplasm)
   Genes: AIM10
   Note: added after new annotation (PR #142)

24. D-aminoacyl-tRNA deacylase (DTD) (EC 3.1.1.96) (D-tyrosyl-tRNA(Tyr) deacylase) (Gly-tRNA(Ala) deacylase) (EC 3.1.1.-)
   H2O + Glycyl-tRNA(Ala) <=> H+ + L-glycine + tRNA(Ala)  (cytoplasm)
   Genes: DTD1
   Note: added after new annotation (PR #142) | model.S(601,3584) curated (PR #222)

25. glycyl-tRNA synthetase
   ATP + L-glycine + tRNA(Gly) => AMP + diphosphate + Gly-tRNA(Gly)  (cytoplasm)
   Genes: GRS1 or GRS2

26. alanyl-tRNA synthetase
   ATP + L-alanine + tRNA(Ala) => Ala-tRNA(Ala) + AMP + diphosphate  (cytoplasm)
   Genes: ALA1

27. D-aminoacyl-tRNA deacylase (DTD) (EC 3.1.1.96) (D-tyrosyl-tRNA(Tyr) deacylase) (Gly-tRNA(Ala) deacylase) (EC 3.1.1.-)
   H2O + D-tyrosyl-tRNA(Tyr) <=> H+ + tRNA(Tyr) + D-tyrosine  (cytoplasm)
   Genes: DTD1
   Note: added after new annotation (PR #142)

28. tyrosyl-tRNA synthetase
   ATP + L-tyrosine + tRNA(Tyr) => AMP + diphosphate + Tyr-tRNA(Tyr)  (cytoplasm)
   Genes: TYS1